Cardiolipin Biosynthesis CL(i-12:0/16:0/24:0/a-25:0) (SMP0235256)

Organism: Homo sapiens
Category: Metabolite Pathway / Metabolic

Description:
Cardiolipin (CL) is an important component of the inner mitochondrial membrane where it constitutes about 20% of the total lipid composition. It is essential for the optimal function of numerous enzymes that are involved in mitochondrial energy metabolism (Wikipedia). Cardiolipin biosynthesis occurs mainly in the mitochondria, but there also exists an alternative synthesis route for CDP-diacylglycerol that takes place in the endoplasmic reticulum. This second route may supplement this pathway. All membrane-localized enzymes are coloured dark green in the image. First, dihydroxyacetone phosphate (or glycerone phosphate) from glycolysis is used by the cytosolic enzyme glycerol-3-phosphate dehydrogenase [NAD(+)] to synthesize sn-glycerol 3-phosphate. Second, the mitochondrial outer membrane enzyme glycerol-3-phosphate acyltransferase esterifies an acyl-group to the sn-1 position of sn-glycerol 3-phosphate to form 1-acyl-sn-glycerol 3-phosphate (lysophosphatidic acid or LPA). Third, the enzyme 1-acyl-sn-glycerol-3-phosphate acyltransferase converts LPA into phosphatidic acid (PA or 1,2-diacyl-sn-glycerol 3-phosphate) by esterifying an acyl-group to the sn-2 position of the glycerol backbone. PA is then transferred to the inner mitochondrial membrane to continue cardiolipin synthesis. Fourth, magnesium-dependent phosphatidate cytidylyltransferase catalyzes the conversion of PA into CDP-diacylglycerol. Fifth, CDP-diacylglycerol--glycerol-3-phosphate 3-phosphatidyltransferase synthesizes phosphatidylglycerophosphate (PGP). Sixth, phosphatidylglycerophosphatase and protein-tyrosine phosphatase dephosphorylates PGP to form phosphatidylglycerol (PG). Last, cardiolipin synthase catalyzes the synthesis of cardiolipin by transferring a phosphatidyl group from a second CDP-diacylglycerol to PG. It requires a divalent metal cation cofactor.

Reactions among these elements:
1. Dihydroxyacetone phosphate + NADH => Glycerol 3-phosphate + NAD; catalysed by Glycerol-3-phosphate dehydrogenase [NAD(+)], cytoplasmic (GPD1)
2. Isododecanoyl-CoA + Glycerol 3-phosphate => Coenzyme A + LysoPA(i-12:0/0:0); catalysed by Glycerol-3-phosphate acyltransferase (GPAM)

Proteins:
Glycerol-3-phosphate dehydrogenase [NAD(+)], cytoplasmic (GPD1, P21695); 1-Acyl-sn-glycerol-3-phosphate acyltransferase epsilon (AGPAT5, Q9NUQ2); Phosphatidate cytidylyltransferase 2 (CDS2, O95674); CDP-diacylglycerol--glycerol-3-phosphate 3-phosphatidyltransferase, mitochondrial (PGS1, Q32NB8); Phosphatidylglycerophosphatase and protein-tyrosine phosphatase 1 (PTPMT1, Q8WUK0); Cardiolipin synthase (CRLS1, Q9UJA2); Glycerol-3-phosphate acyltransferase

Genes in the diagram:
GPAM

Metabolites:
Coenzyme A; Cytidine monophosphate; Cytidine triphosphate; Dihydroxyacetone phosphate; Glycerol 3-phosphate; Hydrogen Ion; Isododecanoyl-CoA; LysoPA(i-12:0/0:0); NAD; NADH; PG(16:0/16:0); Phosphate; Pyrophosphate; Water

References:
PMID 16678169, PMID 21173190, PMID 22409430, PMID 18238778, PMID 24549054, PMID 7772607, PMID 14702039, PMID 17974005